Lactobacillus jensenii IM11 (Tjmoutinho/Lactobacillus): Cysteine and methionine metabolism
Organism: Lactobacillus jensenii IM11
6 reactions and 4 genes.
The model file names no subsystems; reactions are grouped by the subsystem or pathway that their identifiers have in BiGG, VMH, KEGG or MetaCyc, so a group may be only a fragment of its pathway.

1. Methylthioadenosine methylthioribohydrolase (rxn01021_c), EC 3.2.2.16, 3.2.2.9
   H2O + 5-Methylthioadenosine <=> Adenine + 5-Methylthio-D-ribose  (cytosol)
   Genes: 1434652_._3_._peg_._220 and 1434652_._3_._peg_._220

2. S-Adenosyl-L-homocysteine homocysteinylribohydrolase (rxn00143_c), EC 3.2.2.9
   H2O + S-Adenosyl-homocysteine <=> Adenine + S-Ribosylhomocysteine  (cytosol)
   Genes: 1434652_._3_._peg_._220 and 1434652_._3_._peg_._220

3. L-Cysteine hydrogen-sulfide-lyase (deaminating; pyruvate-forming) (rxn00566_c), EC 4.1.99.1, 4.4.1.1, 4.4.1.28
   H2O + L-Cysteine => NH3 + Pyruvate + H+ + H2S  (cytosol)
   Genes: 1434652_._3_._peg_._1051

4. ATP:L-methionine S-adenosyltransferase (rxn00126_c), EC 2.5.1.6
   H2O + ATP + L-Methionine => Phosphate + PPi + S-Adenosyl-L-methionine + H+  (cytosol)
   Genes: 1434652_._3_._peg_._20

5. 3-Mercaptolactate:NAD+ oxidoreductase (rxn02228_c), EC 1.1.1.27
   NAD + 3-Mercaptolactate <=> NADH + H+ + Mercaptopyruvate  (cytosol)
   Genes: 1434652_._3_._peg_._662

6. S-Adenosyl-L-homocysteine hydrolase (rxn00141_c), EC 3.3.1.1
   H2O + S-Adenosyl-homocysteine => Homocysteine + Adenosine  (cytosol)

Genes: 1434652_._3_._peg_._220, 1434652_._3_._peg_._1051, 1434652_._3_._peg_._20, 1434652_._3_._peg_._662